Carbohydrates and related molecules in Streptomyces coelicolor A3(2)
Subsystem of iKS1317_legacy (sulheim/iKS1317), a genome-scale metabolic model of Streptomyces coelicolor A3(2). It holds 3 reactions and 3 genes.
The model file names no subsystems; reactions are grouped by the subsystem or pathway that their identifiers have in BiGG, VMH, KEGG or MetaCyc, so a group may be only a fragment of its pathway.

1. 5-dehydro-4-deoxyglucarate dehydratase (D4DGCD)
   H+ + 5-Dehydro-4-deoxy-D-glucarate → 2,5-Dioxopentanoate + CO2 + H2O  (cytoplasm)
   Genes: SCO1895 or SCO2543

2. formamidase (FORAMD), EC 3.5.1.49
   Formamide + H2O → Ammonium + Formate  (cytoplasm)

3. glucose 1-dehydrogenase (G1Dx), EC 1.1.1.118, 1.1.1.121
   NAD+ + D-Glucose → H+ + D-Glucono-1,5-lactone + NADH  (cytoplasm)
   Genes: SCO1335